AGORA2 Enterococcus faecium UAA719: Glutamate metabolism
Organism: Enterococcus faecium UAA719
4 reactions and 4 genes.

1. glutamate racemase (GLUR), EC 5.1.1.3
   D-Glutamate ⇌ L-glutamate  (cytosol)
   Genes: 1157457.3.727.peg

2. L-Alanine Transaminase (ALATA_L), EC 2.6.1.2
   2-Oxoglutarate + L-alanine ⇌ L-glutamate + Pyruvate  (cytosol)
   Genes: 1157457.3.843.peg

3. Glutamine Synthetase (GLNS), EC 6.3.1.2
   ATP + L-glutamate + Ammonium → ADP + L-glutamine + proton + hydrogenphosphate  (cytosol)
   Genes: 1157457.3.2570_18.peg

4. glutamate dehydrogenase (NADP) (GLUDy), EC 1.4.1.4
   L-glutamate + Water + Nicotinamide adenine dinucleotide phosphate ⇌ 2-Oxoglutarate + proton + Nicotinamide adenine dinucleotide phosphate - reduced + Ammonium  (cytosol)
   Genes: 1157457.3.1864_8.peg

Genes: 1157457.3.843.peg, 1157457.3.2570_18.peg, 1157457.3.1864_8.peg, 1157457.3.727.peg